Path2Models BMID000000140734: Dioxin degradation
Organism: Sinorhizobium meliloti (strain AK83)
8 reactions and 16 genes.
The model assigns no subsystems; reactions are grouped by the KEGG pathway of their KEGG reaction, so a group may be only a fragment of its pathway. Arrows are two-way because the pipeline did not curate directions.

- H(+) + NADH(2-) + biphenyl + dioxygen <=> (1S,2R)-3-phenylcyclohexa-3,5-diene-1,2-diol + NAD(+) in the intracellular. biphenyl,NADH2:oxygen oxidoreductase (2,3-hydroxylating) (EC 1.14.12.18), encoded by Sinme_0500 or Sinme_2576 or Sinme_5131 or Sinme_5132.
- H(+) + biphenyl + dioxygen + NADPH <=> (1S,2R)-3-phenylcyclohexa-3,5-diene-1,2-diol + NADP(+) in the intracellular. biphenyl,NADH:oxygen oxidoreductase (2,3-hydroxylating) (EC 1.14.12.18), encoded by Sinme_0500 or Sinme_2576 or Sinme_5131 or Sinme_5132.
- H(+) + dioxygen + NADPH + 4-chlorobiphenyl <=> NADP(+) + (1S,2R)-3-(4-chlorophenyl)cyclohexa-3,5-diene-1,2-diol in the intracellular. R05262 (EC 1.14.12.18), encoded by Sinme_0500 or Sinme_2576 or Sinme_5131 or Sinme_5132.
- H(+) + NADH(2-) + dioxygen + 4-chlorobiphenyl <=> (1S,2R)-3-(4-chlorophenyl)cyclohexa-3,5-diene-1,2-diol + NAD(+) in the intracellular. biphenyl,NADH:oxygen oxidoreductase (2,3-hydroxylating) (EC 1.14.12.18), encoded by Sinme_0500 or Sinme_2576 or Sinme_5131 or Sinme_5132.
- H(+) + NADH(2-) + acetyl-CoA(4-) <=> CoA + acetaldehyde + NAD(+) in the intracellular. acetaldehyde:NAD+ oxidoreductase (CoA-acetylating) (EC 1.2.1.10), encoded by MetaCyc_GJDT_5443_MONOMER or MetaCyc_GJDT_6284_MONOMER or MetaCyc_GJDT_6561_MONOMER or MetaCyc_GJDT_3865_MONOMER or MetaCyc_GJDT_4599_MONOMER or MetaCyc_GJDT_4966_MONOMER or MetaCyc_GJDT_2228_MONOMER or MetaCyc_GJDT_2433_MONOMER.
- pyruvate + acetaldehyde <=> 4-hydroxy-2-oxopentanoate in the intracellular. 4-hydroxy-2-oxopentanoate pyruvate-lyase (acetaldehyde-forming) (EC 4.1.3.39), encoded by MetaCyc_GJDT_3402_MONOMER.
- H2O + 2-Hydroxy-2,4-pentadienoate <=> 4-hydroxy-2-oxopentanoate in the intracellular. R02601 (EC 4.2.1.-, 4.2.1.80), no gene assigned.
- (3E)-2-oxohex-3-enedioate <=> (3E)-2-oxohex-3-enedioate in the intracellular. R03966 (EC 5.3.2.-, 5.3.2.6), encoded by Sinme_1940 or Sinme_3963 or Sinme_5858.

Genes: Sinme_1940, Sinme_3963, Sinme_5858, Sinme_0500, Sinme_2576, Sinme_5131, Sinme_5132, MetaCyc_GJDT_3402_MONOMER, MetaCyc_GJDT_5443_MONOMER, MetaCyc_GJDT_6284_MONOMER, MetaCyc_GJDT_6561_MONOMER, MetaCyc_GJDT_3865_MONOMER, MetaCyc_GJDT_4599_MONOMER, MetaCyc_GJDT_4966_MONOMER, MetaCyc_GJDT_2228_MONOMER, MetaCyc_GJDT_2433_MONOMER